Pathway: Propanoate metabolism - Hydrogenobaculum sp. HO
KEGG pathway hho00640
Organism: Hydrogenobaculum sp. HO (Prokaryotes > Bacteria > Aquificota > Hydrogenobaculum)
The steps and any description are KEGG's general ones. This genome's genes are matched to them by orthology.
Class: Metabolism > Carbohydrate metabolism

Reactions:
* Propanoyl-CoA <=> Propionyladenylate. Propionyladenylate + CoA <=> AMP + Propanoyl-CoA (R00926, EC 6.2.1.1). Catalysed by acetyl-CoA synthetase: HydHO_0090.
* Propionyladenylate <=> Propanoate. ATP + Propanoate <=> Diphosphate + Propionyladenylate (R01354, EC 6.2.1.1). Catalysed by acetyl-CoA synthetase: HydHO_0090.
* Propanoyl-CoA => 2-Oxobutanoate. 2 Oxidized ferredoxin + 2-Oxobutanoate + CoA <=> 2 Reduced ferredoxin + Propanoyl-CoA + CO2 + 2 H+ (R01199, EC 1.2.7.1). Catalysed by pyruvate ferredoxin oxidoreductase alpha subunit: HydHO_1613, HydHO_0044; pyruvate ferredoxin oxidoreductase beta subunit: HydHO_1614, HydHO_0043; pyruvate ferredoxin oxidoreductase delta subunit: HydHO_0041, HydHO_1054; pyruvate ferredoxin oxidoreductase gamma subunit: HydHO_0042, HydHO_1615.
* Enzyme N6-(dihydrolipoyl)lysine => Enzyme N6-(lipoyl)lysine. Enzyme N6-(dihydrolipoyl)lysine + NAD+ <=> Enzyme N6-(lipoyl)lysine + NADH + H+ (R07618, EC 1.8.1.4). Catalysed by dihydrolipoyl dehydrogenase: HydHO_0328, HydHO_1229.
* beta-Alanine <=> 3-Oxopropanoate. beta-Alanine + 2-Oxoglutarate <=> 3-Oxopropanoate + L-Glutamate (R00908, EC 2.6.1.19). Catalysed by 4-aminobutyrate aminotransferase / (S)-3-amino-2-methylpropionate transaminase / 5-aminovalerate transaminase: HydHO_0035.
* Acetyl-CoA => Malonyl-CoA. ATP + Acetyl-CoA + HCO3- <=> ADP + Orthophosphate + Malonyl-CoA (R00742, EC 6.4.1.2). Catalysed by acetyl-CoA carboxylase, biotin carboxylase subunit: HydHO_1360; acetyl-CoA carboxylase carboxyl transferase subunit alpha: HydHO_1021; acetyl-CoA carboxylase carboxyl transferase subunit beta: HydHO_0824; acetyl-CoA carboxylase biotin carboxyl carrier protein: HydHO_0337.
* Succinate <=> Succinyl-CoA. ATP + Succinate + CoA <=> ADP + Orthophosphate + Succinyl-CoA (R00405, EC 6.2.1.5). Catalysed by succinyl-CoA synthetase alpha subunit: HydHO_0919; succinyl-CoA synthetase beta subunit: HydHO_0920.

Compounds on the reference map, across all species:
Acetyl-CoA; Succinate; Thiamin diphosphate; Malonyl-CoA; Succinyl-CoA; beta-Alanine; Propanoyl-CoA; 2-Oxobutanoate; Glycerone phosphate; Propanoate; (S)-Lactate; 3-Oxopropanoate; (S)-Lactaldehyde; Propanal; Acrylic acid; Methylglyoxal; Propane-1,2-diol; (S)-Methylmalonyl-CoA; Propynoate; Lactoyl-CoA; Propenoyl-CoA; 3-Hydroxypropanoate; (R)-Methylmalonyl-CoA; Methylmalonate; 2-Methylcitrate; beta-Alanyl-CoA; Propanoyl phosphate; (Z)-But-2-ene-1,2,3-tricarboxylate; (2S,3R)-3-Hydroxybutane-1,2,3-tricarboxylate; Hydroxyacetone; 3-Hydroxypropionyl-CoA; Propane-1-ol; Propionyladenylate; 2-Hydroxybutanoic acid; 3-Oxopropionyl-CoA; (S)-Methylmalonate semialdehyde; Enzyme N6-(lipoyl)lysine; Enzyme N6-(dihydrolipoyl)lysine; 2-(alpha-Hydroxypropyl)thiamine diphosphate; Enzyme N6-(S-propyldihydrolipoyl)lysine; 2-Methyl-trans-aconitate

Related pathways:
* Glycolysis / Gluconeogenesis; Citrate cycle (TCA cycle); Glycine, serine and threonine metabolism; Cysteine and methionine metabolism; Valine, leucine and isoleucine degradation; beta-Alanine metabolism; Pyruvate metabolism; C5-Branched dibasic acid metabolism; Pantothenate and CoA biosynthesis
